AGORA2 Salmonella enterica subsp enterica serovar Enteritidis str CDC 2010K 1882: Glycerophospholipid metabolism (part 1 of 2)
Organism: Salmonella enterica subsp enterica serovar Enteritidis str CDC 2010K 1882
189 reactions and 26 genes.

- 14-methyl-hexa-decanoyl-ACP + CoA ⇌ acyl carrier protein + fa12coa,Anteiso-C17:0 CoA Anteisoheptadecanoyl-CoA in the cytosol. 14-methyl-hexa-decanoyl-ACP[acyl-carrier-protein] transferase (EC 2.3.1.180), encoded by SEEE1882_RS36055. MetaNetX MNXR53361.
- 2-methylbutanoyl-CoA(4-) + acyl carrier protein ⇌ 2-methylbutanoyl-ACP,2-methylbutyryl-ACP + CoA in the cytosol. 2-methylbutanoyl-CoA[acyl-carrier-protein] transferase (EC 2.3.1.180), encoded by SEEE1882_RS36055. MetaNetX MNXR53357.
- 12-methyl-tetra-decanoyl-ACP + CoA ⇌ acyl carrier protein + fa4coa,Anteiso-C15:0 CoA Anteisopentadecanoyl-CoA in the cytosol. 12-methyl-tetra-decanoyl-ACP[acyl-carrier-protein] transferase (EC 2.3.1.180), encoded by SEEE1882_RS36055. MetaNetX MNXR53360.
- acyl carrier protein + isobutyryl-CoA(4-) ⇌ 2-methylpropionyl-ACP,isobutyryl-ACP + CoA in the cytosol. 2-methylpropionyl-CoA[acyl-carrier-protein] transferase (EC 2.3.1.180), encoded by SEEE1882_RS36055. MetaNetX MNXR53359.
- 14-methyl-pentadecanoyl-ACP + CoA ⇌ acyl carrier protein + fa6coa,Iso-C16:0 CoA Isohexadecanoyl-CoA in the cytosol. 14-methyl-pentadecanoyl-ACP[acyl-carrier-protein] transferase (EC 2.3.1.180), encoded by SEEE1882_RS36055. MetaNetX MNXR53365.
- 15-methyl-hexa-decanoyl-ACP + CoA ⇌ acyl carrier protein + fa11coa, Iso-C17:0 CoA Isoheptadecanoyl-CoA in the cytosol. 15-methyl-hexa-decanoyl-ACP[acyl-carrier-protein] transferase (EC 2.3.1.180), encoded by SEEE1882_RS36055. MetaNetX MNXR53363.
- 13-methyl-tetra-decanoyl-ACP + CoA ⇌ acyl carrier protein + fa3coa,Iso-C15:0 CoA Isopentadecanoyl-CoA in the cytosol. 13-methyl-tetra-decanoyl-ACP[acyl-carrier-protein] transferase (EC 2.3.1.180), encoded by SEEE1882_RS36055. MetaNetX MNXR53362.
- 12-methyl-tridecanoyl-ACP + CoA ⇌ acyl carrier protein + fa1coa,Iso-C14:0 CoA Isotetradecanoyl-CoA in the cytosol. 12-methyl-tridecanoyl-ACP[acyl-carrier-protein] transferase (EC 2.3.1.180), encoded by SEEE1882_RS36055. MetaNetX MNXR53364.
- acyl carrier protein + Isovaleryl-CoA ⇌ 3-methylbutanoyl-ACP,isovaleryl-ACP + CoA in the cytosol. 3-methylbutanoyl-CoA[acyl-carrier-protein] transferase (EC 2.3.1.180), encoded by SEEE1882_RS36055. MetaNetX MNXR53358.
- CoA + Palmitoyl-ACP (n-C16:0ACP) ⇌ acyl carrier protein + Palmitoyl-CoA (n-C16:0CoA) in the cytosol. hexadecanoyl-ACP[acyl-carrier-protein] transferase (EC 2.3.1.180), encoded by SEEE1882_RS36055. MetaNetX MNXR78083.
- CoA + Octadecanoyl-ACP (n-C18:0ACP) ⇌ acyl carrier protein + Stearoyl-CoA (n-C18:0CoA) in the cytosol. stearyl-ACP[acyl-carrier-protein] transferase (EC 2.3.1.180), encoded by SEEE1882_RS36055. MetaNetX MNXR53368.
- CoA + Myristoyl-ACP (n-C14:0ACP) ⇌ acyl carrier protein + Tetradecanoyl-CoA (n-C14:0CoA) in the cytosol. tetradecanoyl-ACP[acyl-carrier-protein] transferase (EC 2.3.1.180), encoded by SEEE1882_RS36055. MetaNetX MNXR53366.
- 1-tetradecanoyl-sn-glycerol 3-phosphate + Tetradecanoyl-CoA (n-C14:0CoA) → CoA + 1,2-ditetradecanoyl-sn-glycerol 3-phosphate in the cytosol. myristoyl-1-acylglycerol-3-phosphate O-acyltransferase (EC 2.3.1.51), encoded by SEEE1882_RS29935. MetaNetX MNXR94333.
- CTP + H+ + 1,2-ditetradecanoyl-sn-glycerol 3-phosphate → CDP-1,2-ditetradecanoylglycerol + Diphosphate in the cytosol. CDP-diacylglycerol synthetase (n-C14:0) (EC 2.7.7.41), encoded by SEEE1882_RS27585. MetaNetX MNXR82152.
- CDP-1,2-ditetradecanoylglycerol + H2O → CMP + 2 H+ + 1,2-ditetradecanoyl-sn-glycerol 3-phosphate in the cytosol. CDP-Diacylglycerol pyrophostatase (n-C14:0) (EC 3.6.1.26), encoded by SEEE1882_RS25935. MetaNetX MNXR81884.
- CDP-1,2-ditetradecanoylglycerol + Glycerol 3-phosphate → CMP + H+ + Phosphatidylglycerophosphate (ditetradecanoyl, n-C14:0) in the cytosol. Phosphatidylglycerol synthase (n-C14:0) (EC 2.7.8.5), encoded by SEEE1882_RS44640. MetaNetX MNXR69693.
- H2O + Phosphatidylglycerophosphate (ditetradecanoyl, n-C14:0) → Phosphatidylglycerol (ditetradecanoyl, n-C14:0) + phosphate in the cytosol. phosphatidylglycerol phosphate phosphatase (n-C14:0) (EC 3.1.3.27), encoded by SEEE1882_RS41060 or SEEE1882_RS33395. MetaNetX MNXR94243.
- 2 Phosphatidylglycerol (ditetradecanoyl, n-C14:0) ⇌ cardiolipin (tetratetradecanoyl, n-C14:0) + Glycerol in the cytosol. myristoyl-cardiolipin synthase (EC 2.7.8.-), encoded by SEEE1882_RS33250 or SEEE1882_RS46145. MetaNetX MNXR94338.
- 2 Phosphatidylglycerol (dihexadecanoyl, n-C16:0) ⇌ cardiolipin (tetrahexadecanoyl, n-C16:0) + Glycerol in the cytosol. palmitoyl-cardiolipin synthase (EC 2.7.8.-), encoded by SEEE1882_RS46145 or SEEE1882_RS33250. MetaNetX MNXR80553.
- 2 Phosphatidylglycerol (dioctadecanoyl, n-C18:0) ⇌ cardiolipin (tetraoctadecanoyl, n-C18:0) + Glycerol in the cytosol. stearoyl-cardiolipin synthase (EC 2.7.8.-), encoded by SEEE1882_RS46145 or SEEE1882_RS33250. MetaNetX MNXR80555.
- 2 Phosphatidylglycerol (12-methyl-tetradecanoyl, anteiso-C15) ⇌ cardiolipin (12-methyl-tetradecanoyl, anteiso-C15) + Glycerol in the cytosol. anteisopentadecanoyl-cardiolipin synthase (EC 2.7.8.-), encoded by SEEE1882_RS33250 or SEEE1882_RS46145. MetaNetX MNXR80560.
- 2 Phosphatidylglycerol (14-methyl-hexadecanoyl, anteiso-C17) ⇌ cardiolipin (14-methyl-hexadecanoyl, anteiso-C17) + Glycerol in the cytosol. anteisoheptadecanoyl-cardiolipin synthase (EC 2.7.8.-), encoded by SEEE1882_RS33250 or SEEE1882_RS46145. MetaNetX MNXR80557.
- 2 Phosphatidylglycerol (12-methyltridecanoyl, iso-C14) ⇌ cardiolipin (12-methyl-tridecanoyl, iso-C14) + Glycerol in the cytosol. isotetradecanoyl-cardiolipin synthase (EC 2.7.8.-), encoded by SEEE1882_RS46145 or SEEE1882_RS33250. MetaNetX MNXR80558.
- 2 Phosphatidylglycerol (13-methyltetradecanoyl, iso-C15) ⇌ cardiolipin (13-methyl-tetradecanoyl, iso-C15) + Glycerol in the cytosol. isopentadecanoyl-cardiolipin synthase (EC 2.7.8.-), encoded by SEEE1882_RS46145 or SEEE1882_RS33250. MetaNetX MNXR80559.
- 2 Phosphatidylglycerol (14-methylpentadecanoyl, iso-C16) ⇌ cardiolipin (14-methyl-pentadecanoyl, iso-C16) + Glycerol in the cytosol. isohexadecanoyl-cardiolipin synthase (EC 2.7.8.-), encoded by SEEE1882_RS46145 or SEEE1882_RS33250. MetaNetX MNXR80561.
- 2 Phosphatidylglycerol (15-methyl-hexadecanoyl, iso-C17) ⇌ cardiolipin (15-methyl-hexadecanoyl, iso-C17) + Glycerol in the cytosol. isoheptadecanoyl-cardiolipin synthase (EC 2.7.8.-), encoded by SEEE1882_RS33250 or SEEE1882_RS46145. MetaNetX MNXR80556.
- Glycerol + NAD+ → glycerone + H+ + NADH in the cytosol. Glycerol dehydrogenase (EC 1.1.1.6), encoded by SEEE1882_RS38630 or SEEE1882_RS25705 or SEEE1882_RS41905. MetaNetX MNXR69172.
- ATP + Glycerol → ADP + Glycerol 3-phosphate + H+ in the cytosol. Glycerol Kinase (EC 2.7.1.30), encoded by SEEE1882_RS25830. Rhea 21647; KEGG R00847; MetaNetX MNXR100348.
- Dodecanoyl-ACP (n-C12:0ACP) + Glycerol 3-phosphate → 1-acyl-sn-glycerol 3-phosphate(2-) + acyl carrier protein in the cytosol. glycerol-3-phosphate acyltransferase (C12:0) (EC 2.3.1.15), encoded by SEEE1882_RS28890 or (SEEE1882_RS36065 and SEEE1882_RS29770). MetaNetX MNXR55513.
- 1-acyl-sn-glycerol 3-phosphate(2-) + Dodecanoyl-ACP (n-C12:0ACP) → acyl carrier protein + 1,2-didodecanoyl-sn-glycerol 3-phosphate in the cytosol. 1-tetradecanoyl-sn-glycerol 3-phosphate O-acyltransferase (n-C12:0) (EC 2.3.1.51), encoded by SEEE1882_RS29935. MetaNetX MNXR68311.
- CTP + H+ + 1,2-didodecanoyl-sn-glycerol 3-phosphate → CDP-1,2-didodecanoylglycerol + Diphosphate in the cytosol. CDP-diacylglycerol synthetase (n-C12:0) (EC 2.7.7.41), encoded by SEEE1882_RS27585. MetaNetX MNXR68647.
- CDP-1,2-didodecanoylglycerol + H2O → CMP + 2 H+ + 1,2-didodecanoyl-sn-glycerol 3-phosphate in the cytosol. CDP-Diacylglycerol pyrophostatase (n-C12:0) (EC 3.6.1.26), encoded by SEEE1882_RS25935. MetaNetX MNXR68488.
- CDP-1,2-didodecanoylglycerol + Glycerol 3-phosphate → CMP + H+ + Phosphatidylglycerophosphate (didodecanoyl, n-C12:0) in the cytosol. Phosphatidylglycerol synthase (n-C12:0) (EC 2.7.8.5), encoded by SEEE1882_RS44640. MetaNetX MNXR69692.
- H2O + Phosphatidylglycerophosphate (didodecanoyl, n-C12:0) → Phosphatidylglycerol (didodecanoyl, n-C12:0) + phosphate in the cytosol. phosphatidylglycerol phosphate phosphatase (n-C14:0) (EC 3.1.3.27), encoded by SEEE1882_RS41060 or SEEE1882_RS33395. MetaNetX MNXR69680.
- CDP-1,2-didodecanoylglycerol + L-serine → CMP + H+ + phosphatidylserine (didodecanoyl, n-C12:0) in the cytosol. Phosphatidylserine syntase (n-C12:0) (EC 2.7.8.8), encoded by SEEE1882_RS43550. MetaNetX MNXR69812.
- H+ + phosphatidylserine (didodecanoyl, n-C12:0) → CO2 + phosphatidylethanolamine (didodecanoyl, n-C12:0) in the cytosol. Phosphatidylserine decarboxylase (n-C12:0) (EC 4.1.1.65), encoded by SEEE1882_RS28360. MetaNetX MNXR84034.
- 1-acyl-sn-glycerol 3-phosphate(2-) + H2O → laurate + Glycerol 3-phosphate + H+ in the cytosol. Lysophospholipase L1 (2-acylglycerophosphotidate, n-C12:0) (EC 3.1.1.5), encoded by SEEE1882_RS26430. MetaNetX MNXR3269.
- Glycerol 3-phosphate + Myristoyl-ACP (n-C14:0ACP) → 1-tetradecanoyl-sn-glycerol 3-phosphate + acyl carrier protein in the cytosol. glycerol-3-phosphate acyltransferase (C14:0) (EC 2.3.1.15), encoded by SEEE1882_RS28890 or (SEEE1882_RS29770 and SEEE1882_RS36065). MetaNetX MNXR69065.
- 1-tetradecanoyl-sn-glycerol 3-phosphate + Myristoyl-ACP (n-C14:0ACP) → acyl carrier protein + 1,2-ditetradecanoyl-sn-glycerol 3-phosphate in the cytosol. 1-tetradecanoyl-sn-glycerol 3-phosphate O-acyltransferase (n-C14:0) (EC 2.3.1.51), encoded by SEEE1882_RS29935. MetaNetX MNXR81582.
- 1-tetradecanoyl-sn-glycerol 3-phosphate + H2O → Glycerol 3-phosphate + H+ + tetradecanoate (n-C14:0) in the cytosol. Lysophospholipase L1 (2-acylglycerophosphotidate, n-C14:0) (EC 3.1.1.5), encoded by SEEE1882_RS26430. MetaNetX MNXR3270.
- Glycerol 3-phosphate + cis-tetradec-7-enoyl-[acyl-carrier protein] (n-C14:1) → 1-tetradec-7-enoyl-sn-glycerol 3-phosphate + acyl carrier protein in the cytosol. glycerol-3-phosphate acyltransferase (C14:1) (EC 2.3.1.15), encoded by SEEE1882_RS28890 or (SEEE1882_RS36065 and SEEE1882_RS29770). MetaNetX MNXR69066.
- 1-tetradec-7-enoyl-sn-glycerol 3-phosphate + cis-tetradec-7-enoyl-[acyl-carrier protein] (n-C14:1) → acyl carrier protein + 1,2-ditetradec-7-enoyl-sn-glycerol 3-phosphate in the cytosol. 1-tetradec-7-enoyl-sn-glycerol 3-phosphate O-acyltransferase (n-C14:1) (EC 2.3.1.51), encoded by SEEE1882_RS29935. MetaNetX MNXR68313.
- CTP + H+ + 1,2-ditetradec-7-enoyl-sn-glycerol 3-phosphate → CDP-1,2-ditetradec-7-enoylglycerol + Diphosphate in the cytosol. CDP-diacylglycerol synthetase (n-C14:1) (EC 2.7.7.41), encoded by SEEE1882_RS27585. MetaNetX MNXR68649.
- CDP-1,2-ditetradec-7-enoylglycerol + H2O → CMP + 2 H+ + 1,2-ditetradec-7-enoyl-sn-glycerol 3-phosphate in the cytosol. CDP-Diacylglycerol pyrophostatase (n-C14:1) (EC 3.6.1.26), encoded by SEEE1882_RS25935. MetaNetX MNXR68490.
- CDP-1,2-ditetradec-7-enoylglycerol + Glycerol 3-phosphate → CMP + H+ + Phosphatidylglycerophosphate (ditetradec-7-enoyl, n-C14:1) in the cytosol. Phosphatidylglycerol synthase (n-C14:1) (EC 2.7.8.5), encoded by SEEE1882_RS44640. MetaNetX MNXR69694.
- H2O + Phosphatidylglycerophosphate (ditetradec-7-enoyl, n-C14:1) → Phosphatidylglycerol (ditetradec-7-enoyl, n-C14:1) + phosphate in the cytosol. phosphatidylglycerol phosphate phosphatase (n-C14:1) (EC 3.1.3.27), encoded by SEEE1882_RS41060 or SEEE1882_RS33395. MetaNetX MNXR94244.
- CDP-1,2-ditetradec-7-enoylglycerol + L-serine → CMP + H+ + phosphatidylserine (ditetradec-7-enoyl, n-C14:1) in the cytosol. Phosphatidylserine syntase (n-C14:1) (EC 2.7.8.8), encoded by SEEE1882_RS43550. MetaNetX MNXR69814.
- H+ + phosphatidylserine (ditetradec-7-enoyl, n-C14:1) → CO2 + phosphatidylethanolamine (ditetradec-7-enoyl, n-C14:1) in the cytosol. Phosphatidylserine decarboxylase (n-C14:1) (EC 4.1.1.65), encoded by SEEE1882_RS28360. MetaNetX MNXR94266.
- 1-tetradec-7-enoyl-sn-glycerol 3-phosphate + H2O → Glycerol 3-phosphate + H+ + tetradecenoate (n-C14:1) in the cytosol. Lysophospholipase L1 (2-acylglycerophosphotidate, n-C14:1) (EC 3.1.1.5), encoded by SEEE1882_RS26430. MetaNetX MNXR69333.
- Glycerol 3-phosphate + Palmitoyl-ACP (n-C16:0ACP) → 1-hexadecanoyl-sn-glycerol 3-phosphate + acyl carrier protein in the cytosol. glycerol-3-phosphate acyltransferase (C16:0) (EC 2.3.1.15), encoded by SEEE1882_RS28890 or (SEEE1882_RS36065 and SEEE1882_RS29770). MetaNetX MNXR69067.
- 1-hexadecanoyl-sn-glycerol 3-phosphate + Palmitoyl-CoA (n-C16:0CoA) → CoA + 1,2-dihexadecanoyl-sn-glycerol 3-phosphate in the cytosol. palmitoyl-1-acylglycerol-3-phosphate O-acyltransferase (EC 2.3.1.51), encoded by SEEE1882_RS29935. MetaNetX MNXR94332.
- CTP + H+ + 1,2-dihexadecanoyl-sn-glycerol 3-phosphate → CDP-1,2-dihexadecanoylglycerol + Diphosphate in the cytosol. CDP-diacylglycerol synthetase (n-C16:0) (EC 2.7.7.41), encoded by SEEE1882_RS27585. MetaNetX MNXR82153.
- CDP-1,2-dihexadecanoylglycerol + H2O → CMP + 2 H+ + 1,2-dihexadecanoyl-sn-glycerol 3-phosphate in the cytosol. CDP-Diacylglycerol pyrophostatase (n-C16:0) (EC 3.6.1.26), encoded by SEEE1882_RS25935. MetaNetX MNXR81885.
- CDP-1,2-dihexadecanoylglycerol + Glycerol 3-phosphate → CMP + H+ + Phosphatidylglycerophosphate (dihexadecanoyl, n-C16:0) in the cytosol. Phosphatidylglycerol synthase (n-C16:0) (EC 2.7.8.5), encoded by SEEE1882_RS44640. MetaNetX MNXR69695.
- H2O + Phosphatidylglycerophosphate (dihexadecanoyl, n-C16:0) → Phosphatidylglycerol (dihexadecanoyl, n-C16:0) + phosphate in the cytosol. phosphatidylglycerol phosphate phosphatase (n-C16:0) (EC 3.1.3.27), encoded by SEEE1882_RS41060 or SEEE1882_RS33395. MetaNetX MNXR69683.
- CDP-1,2-dihexadecanoylglycerol + L-serine → CMP + H+ + phosphatidylserine (dihexadecanoyl, n-C16:0) in the cytosol. Phosphatidylserine syntase (n-C16:0) (EC 2.7.8.8), encoded by SEEE1882_RS43550. MetaNetX MNXR69815.
- H+ + phosphatidylserine (dihexadecanoyl, n-C16:0) → CO2 + phosphatidylethanolamine (dihexadecanoyl, n-C16:0) in the cytosol. Phosphatidylserine decarboxylase (n-C16:0) (EC 4.1.1.65), encoded by SEEE1882_RS28360. MetaNetX MNXR69804.
- 1-hexadecanoyl-sn-glycerol 3-phosphate + Palmitoyl-ACP (n-C16:0ACP) → acyl carrier protein + 1,2-dihexadecanoyl-sn-glycerol 3-phosphate in the cytosol. 1-hexadecanoyl-sn-glycerol 3-phosphate O-acyltransferase (n-C16:0) (EC 2.3.1.51), encoded by SEEE1882_RS29935. MetaNetX MNXR81583.
- 1-hexadecanoyl-sn-glycerol 3-phosphate + H2O → Glycerol 3-phosphate + H+ + Hexadecanoate (n-C16:0) in the cytosol. Lysophospholipase L1 (2-acylglycerophosphotidate, n-C16:0) (EC 3.1.1.5), encoded by SEEE1882_RS26430. MetaNetX MNXR69334.
- Glycerol 3-phosphate + cis-hexadec-9-enoyl-[acyl-carrier protein] (n-C16:1) → 1-hexadec-9-enoyl-sn-glycerol 3-phosphate + acyl carrier protein in the cytosol. glycerol-3-phosphate acyltransferase (C16:1) (EC 2.3.1.15), encoded by SEEE1882_RS28890 or (SEEE1882_RS36065 and SEEE1882_RS29770). MetaNetX MNXR82925.
- 1-hexadec-9-enoyl-sn-glycerol 3-phosphate + cis-hexadec-9-enoyl-[acyl-carrier protein] (n-C16:1) → acyl carrier protein + 1,2-dihexadec-9-enoyl-sn-glycerol 3-phosphate in the cytosol. 1-hexadec-7-enoyl-sn-glycerol 3-phosphate O-acyltransferase (n-C16:1) (EC 2.3.1.51), encoded by SEEE1882_RS29935. MetaNetX MNXR81585.
- CTP + H+ + 1,2-dihexadec-9-enoyl-sn-glycerol 3-phosphate → CDP-1,2-dihexadec-9-enoylglycerol + Diphosphate in the cytosol. CDP-diacylglycerol synthetase (n-C16:1) (EC 2.7.7.41), encoded by SEEE1882_RS27585. MetaNetX MNXR68652.
- CDP-1,2-dihexadec-9-enoylglycerol + H2O → CMP + 2 H+ + 1,2-dihexadec-9-enoyl-sn-glycerol 3-phosphate in the cytosol. CDP-Diacylglycerol pyrophostatase (n-C16:1) (EC 3.6.1.26), encoded by SEEE1882_RS25935. MetaNetX MNXR68493.
- CDP-1,2-dihexadec-9-enoylglycerol + Glycerol 3-phosphate → CMP + H+ + Phosphatidylglycerophosphate (dihexadec-9-enoyl, n-C16:1) in the cytosol. Phosphatidylglycerol synthase (n-C16:1) (EC 2.7.8.5), encoded by SEEE1882_RS44640. MetaNetX MNXR69697.
- H2O + Phosphatidylglycerophosphate (dihexadec-9-enoyl, n-C16:1) → Phosphatidylglycerol (dihexadec-9-enoyl, n-C16:1) + phosphate in the cytosol. phosphatidylglycerol phosphate phosphatase (n-C16:1) (EC 3.1.3.27), encoded by SEEE1882_RS41060 or SEEE1882_RS33395. MetaNetX MNXR69685.
- CDP-1,2-dihexadec-9-enoylglycerol + L-serine → CMP + H+ + phosphatidylserine (dihexadec-9-enoyl, n-C16:1) in the cytosol. Phosphatidylserine syntase (n-C16:1) (EC 2.7.8.8), encoded by SEEE1882_RS43550. MetaNetX MNXR69816.
- H+ + phosphatidylserine (dihexadec-9-enoyl, n-C16:1) → CO2 + phosphatidylethanolamine (dihexadec-9enoyl, n-C16:1) in the cytosol. Phosphatidylserine decarboxylase (n-C16:1) (EC 4.1.1.65), encoded by SEEE1882_RS28360. MetaNetX MNXR84036.
- 1-hexadec-9-enoyl-sn-glycerol 3-phosphate + H2O → Glycerol 3-phosphate + H+ + Hexadecenoate (n-C16:1) in the cytosol. Lysophospholipase L1 (2-acylglycerophosphotidate, n-C16:1) (EC 3.1.1.5), encoded by SEEE1882_RS26430. MetaNetX MNXR80380.
- Glycerol 3-phosphate + Octadecanoyl-ACP (n-C18:0ACP) → 1-octadecanoyl-sn-glycerol 3-phosphate + acyl carrier protein in the cytosol. glycerol-3-phosphate acyltransferase (C18:0) (EC 2.3.1.15), encoded by SEEE1882_RS28890 or (SEEE1882_RS29770 and SEEE1882_RS36065). MetaNetX MNXR82926.
- 1-octadecanoyl-sn-glycerol 3-phosphate + Stearoyl-CoA (n-C18:0CoA) → CoA + 1,2-dioctadecanoyl-sn-glycerol 3-phosphate in the cytosol. stearoyl-1-acylglycerol-3-phosphate O-acyltransferase (EC 2.3.1.51), encoded by SEEE1882_RS29935. MetaNetX MNXR94334.
- CTP + H+ + 1,2-dioctadecanoyl-sn-glycerol 3-phosphate → CDP-1,2-dioctadecanoylglycerol + Diphosphate in the cytosol. CDP-diacylglycerol synthetase (n-C18:0) (EC 2.7.7.41), encoded by SEEE1882_RS27585. MetaNetX MNXR82154.
- CDP-1,2-dioctadecanoylglycerol + H2O → CMP + 2 H+ + 1,2-dioctadecanoyl-sn-glycerol 3-phosphate in the cytosol. CDP-Diacylglycerol pyrophostatase (n-C18:0) (EC 3.6.1.26), encoded by SEEE1882_RS25935. MetaNetX MNXR81886.
- CDP-1,2-dioctadecanoylglycerol + Glycerol 3-phosphate → CMP + H+ + Phosphatidylglycerophosphate (dioctadecanoyl, n-C18:0) in the cytosol. Phosphatidylglycerol synthase (n-C18:0) (EC 2.7.8.5), encoded by SEEE1882_RS44640. MetaNetX MNXR69698.
- H2O + Phosphatidylglycerophosphate (dioctadecanoyl, n-C18:0) → Phosphatidylglycerol (dioctadecanoyl, n-C18:0) + phosphate in the cytosol. phosphatidylglycerol phosphate phosphatase (n-C18:0) (EC 3.1.3.27), encoded by SEEE1882_RS41060 or SEEE1882_RS33395. MetaNetX MNXR69686.
- CDP-1,2-dioctadecanoylglycerol + L-serine → CMP + H+ + phosphatidylserine (dioctadecanoyl, n-C18:0) in the cytosol. Phosphatidylserine syntase (n-C18:0) (EC 2.7.8.8), encoded by SEEE1882_RS43550. MetaNetX MNXR69817.
- H+ + phosphatidylserine (dioctadecanoyl, n-C18:0) → CO2 + phosphatidylethanolamine (dioctadecanoyl, n-C18:0) in the cytosol. Phosphatidylserine decarboxylase (n-C18:0) (EC 4.1.1.65), encoded by SEEE1882_RS28360. MetaNetX MNXR69806.
- 1-octadecanoyl-sn-glycerol 3-phosphate + Octadecanoyl-ACP (n-C18:0ACP) → acyl carrier protein + 1,2-dioctadecanoyl-sn-glycerol 3-phosphate in the cytosol. 1-octadecanoyl-sn-glycerol 3-phosphate O-acyltransferase (n-C18:0) (EC 2.3.1.51), encoded by SEEE1882_RS29935. MetaNetX MNXR81586.
- 1-octadecanoyl-sn-glycerol 3-phosphate + H2O → Glycerol 3-phosphate + H+ + octadecanoate (n-C18:0) in the cytosol. Lysophospholipase L1 (2-acylglycerophosphotidate, n-C18:0) (EC 3.1.1.5), encoded by SEEE1882_RS26430. MetaNetX MNXR69336.
- Glycerol 3-phosphate + cis-octadec-11-enoyl-[acyl-carrier protein] (n-C18:1) → 1-octadec-11-enoyl-sn-glycerol 3-phosphate + acyl carrier protein in the cytosol. glycerol-3-phosphate acyltransferase (C18:1) (EC 2.3.1.15), encoded by SEEE1882_RS28890 or (SEEE1882_RS36065 and SEEE1882_RS29770). MetaNetX MNXR82928.
- 1-octadec-11-enoyl-sn-glycerol 3-phosphate + cis-octadec-11-enoyl-[acyl-carrier protein] (n-C18:1) → acyl carrier protein + 1,2-dioctadec-11-enoyl-sn-glycerol 3-phosphate in the cytosol. 1-octadec-7-enoyl-sn-glycerol 3-phosphate O-acyltransferase (n-C18:1) (EC 2.3.1.51), encoded by SEEE1882_RS29935. MetaNetX MNXR81588.
- CTP + H+ + 1,2-dioctadec-11-enoyl-sn-glycerol 3-phosphate → CDP-1,2-dioctadec-11-enoylglycerol + Diphosphate in the cytosol. CDP-diacylglycerol synthetase (n-C18:1) (EC 2.7.7.41), encoded by SEEE1882_RS27585. MetaNetX MNXR68654.
- CDP-1,2-dioctadec-11-enoylglycerol + H2O → CMP + 2 H+ + 1,2-dioctadec-11-enoyl-sn-glycerol 3-phosphate in the cytosol. CDP-Diacylglycerol pyrophostatase (n-C18:1) (EC 3.6.1.26), encoded by SEEE1882_RS25935. MetaNetX MNXR68495.
- CDP-1,2-dioctadec-11-enoylglycerol + Glycerol 3-phosphate → CMP + H+ + Phosphatidylglycerophosphate (dioctadec-11-enoyl, n-C18:1) in the cytosol. Phosphatidylglycerol synthase (n-C18:1) (EC 2.7.8.5), encoded by SEEE1882_RS44640. MetaNetX MNXR69699.
- H2O + Phosphatidylglycerophosphate (dioctadec-11-enoyl, n-C18:1) → Phosphatidylglycerol (dioctadec-11-enoyl, n-C18:1) + phosphate in the cytosol. phosphatidylglycerol phosphate phosphatase (n-C18:1) (EC 3.1.3.27), encoded by SEEE1882_RS41060 or SEEE1882_RS33395. MetaNetX MNXR69687.
- CDP-1,2-dioctadec-11-enoylglycerol + L-serine → CMP + H+ + phosphatidylserine (dioctadec-11-enoyl, n-C18:1) in the cytosol. Phosphatidylserine syntase (n-C18:1) (EC 2.7.8.8), encoded by SEEE1882_RS43550. MetaNetX MNXR69818.
- H+ + phosphatidylserine (dioctadec-11-enoyl, n-C18:1) → CO2 + phosphatidylethanolamine (dioctadec-11-enoyl, n-C18:1) in the cytosol. Phosphatidylserine decarboxylase (n-C18:1) (EC 4.1.1.65), encoded by SEEE1882_RS28360. MetaNetX MNXR69807.
- 1-octadec-11-enoyl-sn-glycerol 3-phosphate + H2O → Glycerol 3-phosphate + H+ + octadecenoate (n-C18:1) in the cytosol. Lysophospholipase L1 (2-acylglycerophosphotidate, n-C18:1) (EC 3.1.1.5), encoded by SEEE1882_RS26430. MetaNetX MNXR69337.
- fa4coa,Anteiso-C15:0 CoA Anteisopentadecanoyl-CoA + Glycerol 3-phosphate + H+ → 1-anteisopentadecanoyl-sn-glycerol 3-phosphate (12-methyl-tetradecanoyl, anteiso-C15) + CoA in the cytosol. anteisopentadecanoyl-glycerol-3-phosphate O-acyltransferase (EC 2.3.1.15), encoded by SEEE1882_RS28890 or (SEEE1882_RS36065 and SEEE1882_RS29770). MetaNetX MNXR28666.
- 1-anteisopentadecanoyl-sn-glycerol 3-phosphate (12-methyl-tetradecanoyl, anteiso-C15) + fa4coa,Anteiso-C15:0 CoA Anteisopentadecanoyl-CoA → CoA + H+ + 1,2-dianteisopentadecanoyl-sn-glycerol 3-phosphate (12-methyl-tetradecanoyl, anteiso-C15) in the cytosol. anteisopentadecanoyl-1-acylglycerol-3-phosphate O-acyltransferase (EC 2.3.1.51), encoded by SEEE1882_RS29935. MetaNetX MNXR28675.
- CTP + H+ + 1,2-dianteisopentadecanoyl-sn-glycerol 3-phosphate (12-methyl-tetradecanoyl, anteiso-C15) → CDP-1,2-dianteisopentadecanoylglycerol (12-methyl-tetradecanoyl, anteiso-C15) + Diphosphate in the cytosol. anteisopentadecanoyl-phosphatidate cytidylyltransferase (EC 2.7.7.41), encoded by SEEE1882_RS27585. MetaNetX MNXR80505.
- CDP-1,2-dianteisopentadecanoylglycerol (12-methyl-tetradecanoyl, anteiso-C15) + Glycerol 3-phosphate → CMP + H+ + Phosphatidylglycerophosphate (12-methyl-tetradecanoyl, anteiso-C15) in the cytosol. anteisopentadecanoyl-CDPdiacylglycerolsn-glycerol-3-phosphate 3-phosphatidyltransferase (EC 2.7.8.5), encoded by SEEE1882_RS44640. MetaNetX MNXR28720.
- H2O + Phosphatidylglycerophosphate (12-methyl-tetradecanoyl, anteiso-C15) → Phosphatidylglycerol (12-methyl-tetradecanoyl, anteiso-C15) + phosphate in the cytosol. anteisopentadecanoyl-Phosphatidylglycerophosphate phosphohydrolase (EC 3.1.3.27), encoded by SEEE1882_RS41060 or SEEE1882_RS33395. MetaNetX MNXR28726.
- CDP-1,2-dianteisopentadecanoylglycerol (12-methyl-tetradecanoyl, anteiso-C15) + L-serine → CMP + H+ + Phosphatidylserine (12-methyl-tetradecanoyl, anteiso-C15) in the cytosol. anteisopentadecanoyl-CDPdiacylglycerol-serine O-phosphatidyltransferase (EC 2.7.8.8), encoded by SEEE1882_RS43550. MetaNetX MNXR28687.
- H+ + Phosphatidylserine (12-methyl-tetradecanoyl, anteiso-C15) → CO2 + Phosphatidylethanolamine (12-methyl-tetradecanoyl, anteiso-C15) in the cytosol. anteisopentadecanoyl-phosphatidylserine decarboxylase (EC 4.1.1.65), encoded by SEEE1882_RS28360. MetaNetX MNXR28693.
- fa12coa,Anteiso-C17:0 CoA Anteisoheptadecanoyl-CoA + Glycerol 3-phosphate → 1-anteisoheptadecanoyl-sn-glycerol 3-phosphate (14-methyl-hexadecanoyl, anteiso-C17) + CoA in the cytosol. anteisoheptadecanoyl-glycerol-3-phosphate O-acyltransferase (EC 2.3.1.15), encoded by SEEE1882_RS28890 or (SEEE1882_RS29770 and SEEE1882_RS36065). MetaNetX MNXR28663.
- 1-anteisoheptadecanoyl-sn-glycerol 3-phosphate (14-methyl-hexadecanoyl, anteiso-C17) + fa12coa,Anteiso-C17:0 CoA Anteisoheptadecanoyl-CoA → CoA + 1,2-dianteisoheptadecanoyl-sn-glycerol 3-phosphate (14-methyl-hexadecanoyl, anteiso-C17) in the cytosol. anteisoheptadecanoyl-1-acylglycerol-3-phosphate O-acyltransferase (EC 2.3.1.51), encoded by SEEE1882_RS29935. MetaNetX MNXR28671.
- CTP + H+ + 1,2-dianteisoheptadecanoyl-sn-glycerol 3-phosphate (14-methyl-hexadecanoyl, anteiso-C17) → CDP-1,2-dianteisoheptadecanoylglycerol (14-methyl-hexadecanoyl, anteiso-C17) + Diphosphate in the cytosol. anteisoheptadecanoyl-phosphatidate cytidylyltransferase (EC 2.7.7.41), encoded by SEEE1882_RS27585. MetaNetX MNXR80502.